Carnitine shuttle (mitochondrial) in Homo sapiens
Subsystem of blankName (QuantitativeBiology/ai-hackathon-humangem), a genome-scale metabolic model of Homo sapiens. It holds 112 reactions and 8 genes.

1. MAR00161, EC 2.3.1.7
   CoA + O-butanoylcarnitine <=> butyryl-CoA + L-carnitine  (mitochondria)
   Genes: CRAT or CPT2
   Evidence: PMID 12133002, 4475632, 5810070

2. MAR00160
   L-carnitine [cytosol] + O-butanoylcarnitine [mitochondria] <=> L-carnitine [mitochondria] + O-butanoylcarnitine [cytosol]
   Genes: SLC25A20
   Evidence: PMID 14598172, 18406340, 6361812, 8132483, 1735445, 1988962, 2351134, 2355017, 7892212

3. MAR00162
   L-carnitine [mitochondria] + L-octanoylcarnitine [cytosol] <=> L-carnitine [cytosol] + L-octanoylcarnitine [mitochondria]
   Genes: SLC25A20
   Evidence: PMID 14598172, 18406340, 6361812, 8132483, 1735445, 1988962, 2351134, 2355017, 7892212

4. MAR02596
   L-carnitine [cytosol] + O-propanoylcarnitine [mitochondria] <=> L-carnitine [mitochondria] + O-propanoylcarnitine [cytosol]
   Genes: SLC25A20 or SLC25A29
   Evidence: PMID 14598172, 18406340, 6361812, 8132483, 1735445, 1988962, 2351134, 2355017, 7892212

5. Octanoyl-CoA:L-carnitine O-octanoyltransferase, EC 2.3.1.137
   CoA + L-octanoylcarnitine <=> L-carnitine + octanoyl-CoA  (mitochondria)
   Genes: CROT
   Evidence: PMID 1735445, 1988962, 2355017, 6361812, 7892212
   Rhea 17177; KEGG R03779; MetaNetX MNXR108416, MNXR96425

6. MAR02592
   L-carnitine [mitochondria] + O-acetylcarnitine [cytosol] => L-carnitine [cytosol] + O-acetylcarnitine [mitochondria]
   Genes: SLC25A20 or SLC25A29
   Evidence: PMID 14598172, 18406340, 6361812, 8132483, 1735445, 1988962, 2351134, 2355017, 7892212
   MetaNetX MNXR96898

7. MAR02603
   dodecanoylcarnitine [mitochondria] + L-carnitine [cytosol] <=> dodecanoylcarnitine [cytosol] + L-carnitine [mitochondria]
   Genes: SLC22A9 or SLC22A1 or SLC25A20 or SLC25A29 or SLC22A4

8. Acetyl-CoA:carnitine O-acetyltransferase, EC 2.3.1.7
   CoA + O-acetylcarnitine <=> acetyl-CoA + L-carnitine  (mitochondria)
   Genes: CRAT or CPT2
   Evidence: PMID 14598172, 2351134, 6361812, 8132483
   Rhea 21136; KEGG R02396; MetaNetX MNXR96926

9. MAR02598, EC 2.3.1.7
   CoA + O-propanoylcarnitine <=> L-carnitine + propanoyl-CoA  (mitochondria)
   Genes: CRAT or CPT2
   Evidence: PMID 12133002, 4475632, 5810070
   MetaNetX MNXR96409

10. MAR02600
   L-carnitine [mitochondria] + malonyl-carnitine [cytosol] => L-carnitine [cytosol] + malonyl-carnitine [mitochondria]
   Genes: SLC22A9 or SLC22A1 or SLC25A20 or SLC25A29 or SLC22A4
   Evidence: PMID 14598172, 18406340, 6361812, 8132483, 1735445, 1988962, 2351134, 2355017, 7892212

11. MAR02606
   L-carnitine [cytosol] + tridecanoylcarnitine [mitochondria] <=> L-carnitine [mitochondria] + tridecanoylcarnitine [cytosol]
   Genes: SLC22A9 or SLC22A1 or SLC25A20 or SLC25A29 or SLC22A4

12. palmitoyl-CoA:L-carnitine O-palmitoyltransferase, EC 2.3.1.7
   CoA + malonyl-carnitine <=> L-carnitine + malonyl-CoA  (mitochondria)
   Genes: CRAT or CPT2
   Evidence: PMID 1735445, 1988962, 2355017, 6361812, 7892212
   Rhea 12661; KEGG R01923; MetaNetX MNXR105343, MNXR107232

13. MAR02604, EC 2.3.1.7
   CoA + dodecanoylcarnitine <=> lauroyl-CoA + L-carnitine  (mitochondria)
   Genes: CRAT or CPT2

14. MAR02607, EC 2.3.1.7
   CoA + tridecanoylcarnitine <=> L-carnitine + tridecanoyl-CoA  (mitochondria)
   Genes: CRAT or CPT2

15. MAR02609
   L-carnitine [cytosol] + tetradecanoylcarnitine [mitochondria] <=> L-carnitine [mitochondria] + tetradecanoylcarnitine [cytosol]
   Genes: SLC22A9 or SLC22A1 or SLC25A20 or SLC25A29 or SLC22A4

16. MAR02610, EC 2.3.1.7
   CoA + tetradecanoylcarnitine <=> L-carnitine + myristoyl-CoA  (mitochondria)
   Genes: CRAT or CPT2

17. MAR02612
   L-carnitine [cytosol] + tetradecenoylcarnitine(5) [mitochondria] <=> L-carnitine [mitochondria] + tetradecenoylcarnitine(5) [cytosol]
   Genes: SLC22A9 or SLC22A1 or SLC25A20 or SLC25A29 or SLC22A4

18. MAR02613, EC 2.3.1.7
   (9E)-tetradecenoyl-CoA + L-carnitine <=> CoA + tetradecenoylcarnitine(5)  (mitochondria)
   Genes: CRAT or CPT2

19. MAR02616
   L-carnitine [cytosol] + tetradecenoylcarnitine(7) [mitochondria] <=> L-carnitine [mitochondria] + tetradecenoylcarnitine(7) [cytosol]
   Genes: SLC22A9 or SLC22A1 or SLC25A20 or SLC25A29 or SLC22A4

20. MAR02618, EC 2.3.1.7
   (7Z)-tetradecenoyl-CoA + L-carnitine <=> CoA + tetradecenoylcarnitine(7)  (mitochondria)
   Genes: CRAT or CPT2

21. MAR02621
   L-carnitine [cytosol] + tetradecenoylcarnitine(9) [mitochondria] <=> L-carnitine [mitochondria] + tetradecenoylcarnitine(9) [cytosol]
   Genes: SLC22A9 or SLC22A1 or SLC25A20 or SLC25A29 or SLC22A4

22. MAR02622, EC 2.3.1.7
   5-tetradecenoyl-CoA + L-carnitine <=> CoA + tetradecenoylcarnitine(9)  (mitochondria)
   Genes: CRAT or CPT2

23. MAR02624
   L-carnitine [cytosol] + pentadecanoylcarnitine [mitochondria] <=> L-carnitine [mitochondria] + pentadecanoylcarnitine [cytosol]
   Genes: SLC22A9 or SLC22A1 or SLC25A20 or SLC25A29 or SLC22A4

24. MAR02625, EC 2.3.1.7
   CoA + pentadecanoylcarnitine <=> L-carnitine + pentadecanoyl-CoA  (mitochondria)
   Genes: CRAT or CPT2

25. MAR02629
   L-carnitine [cytosol] + L-palmitoylcarnitine [mitochondria] <=> L-carnitine [mitochondria] + L-palmitoylcarnitine [cytosol]
   Genes: SLC22A9 or SLC22A1 or SLC25A20 or SLC25A29 or SLC22A4
   Evidence: PMID 14598172, 18406340, 6361812, 8132483, 1735445, 1988962, 2351134, 2355017, 7892212, 9399886

26. palmitoyl-CoA:L-carnitine O-palmitoyltransferase, EC 2.3.1.7
   CoA + L-palmitoylcarnitine <=> L-carnitine + palmitoyl-CoA  (mitochondria)
   Genes: CRAT or CPT2
   Evidence: PMID 1735445, 1988962, 2355017, 6361812, 7892212, 7711730
   Rhea 12661; KEGG R01923; MetaNetX MNXR107232, MNXR96384

27. MAR02634
   hexadecenoylcarnitine(9) [mitochondria] + L-carnitine [cytosol] <=> hexadecenoylcarnitine(9) [cytosol] + L-carnitine [mitochondria]
   Genes: SLC22A9 or SLC22A1 or SLC25A20 or SLC25A29 or SLC22A4

28. MAR02635, EC 2.3.1.7
   7-hexadecenoyl-CoA + L-carnitine <=> CoA + hexadecenoylcarnitine(9)  (mitochondria)
   Genes: CRAT or CPT2

29. MAR02638
   L-carnitine [cytosol] + palmitoleoyl-carnitine [mitochondria] <=> L-carnitine [mitochondria] + palmitoleoyl-carnitine [cytosol]
   Genes: SLC22A9 or SLC22A1 or SLC25A20 or SLC25A29 or SLC22A4
   Evidence: PMID 14598172, 18406340, 6361812, 8132483, 1735445, 1988962, 2351134, 2355017, 7892212

30. palmitoyl-CoA:L-carnitine O-palmitoyltransferase, EC 2.3.1.7
   CoA + palmitoleoyl-carnitine <=> L-carnitine + palmitoleoyl-CoA  (mitochondria)
   Genes: CRAT or CPT2
   Evidence: PMID 1735445, 1988962, 2355017, 6361812, 7892212
   Rhea 12661; KEGG R01923; MetaNetX MNXR107232

31. MAR02644
   heptadecanoylcarnitine [mitochondria] + L-carnitine [cytosol] <=> heptadecanoylcarnitine [cytosol] + L-carnitine [mitochondria]
   Genes: SLC22A9 or SLC22A1 or SLC25A20 or SLC25A29 or SLC22A4

32. MAR02646, EC 2.3.1.7
   CoA + heptadecanoylcarnitine <=> heptadecanoyl-CoA + L-carnitine  (mitochondria)
   Genes: CRAT or CPT2

33. MAR02649
   heptadecenoylcarnitine(7) [mitochondria] + L-carnitine [cytosol] <=> heptadecenoylcarnitine(7) [cytosol] + L-carnitine [mitochondria]
   Genes: SLC22A9 or SLC22A1 or SLC25A20 or SLC25A29 or SLC22A4

34. MAR02650, EC 2.3.1.7
   (10Z)-heptadecenoyl-CoA + L-carnitine <=> CoA + heptadecenoylcarnitine(7)  (mitochondria)
   Genes: CRAT or CPT2

35. MAR02652
   heptadecenoylcarnitine(8) [mitochondria] + L-carnitine [cytosol] <=> heptadecenoylcarnitine(8) [cytosol] + L-carnitine [mitochondria]
   Genes: SLC22A9 or SLC22A1 or SLC25A20 or SLC25A29 or SLC22A4

36. MAR02653, EC 2.3.1.7
   9-heptadecenoyl-CoA + L-carnitine <=> CoA + heptadecenoylcarnitine(8)  (mitochondria)
   Genes: CRAT or CPT2

37. MAR02655
   L-carnitine [cytosol] + stearoylcarnitine [mitochondria] <=> L-carnitine [mitochondria] + stearoylcarnitine [cytosol]
   Genes: SLC22A9 or SLC22A1 or SLC25A20 or SLC25A29 or SLC22A4

38. MAR02656, EC 2.3.1.7
   CoA + stearoylcarnitine <=> L-carnitine + stearoyl-CoA  (mitochondria)
   Genes: CRAT or CPT2

39. MAR02658
   L-carnitine [cytosol] + octadecenoylcarnitine(5) [mitochondria] <=> L-carnitine [mitochondria] + octadecenoylcarnitine(5) [cytosol]
   Genes: SLC22A9 or SLC22A1 or SLC25A20 or SLC25A29 or SLC22A4

40. MAR02659, EC 2.3.1.7
   (13Z)-octadecenoyl-CoA + L-carnitine <=> CoA + octadecenoylcarnitine(5)  (mitochondria)
   Genes: CRAT or CPT2

41. MAR02661
   L-carnitine [cytosol] + octadecenoylcarnitine(7) [mitochondria] <=> L-carnitine [mitochondria] + octadecenoylcarnitine(7) [cytosol]
   Genes: SLC22A9 or SLC22A1 or SLC25A20 or SLC25A29 or SLC22A4

42. MAR02662, EC 2.3.1.7
   CoA + octadecenoylcarnitine(7) <=> cis-vaccenoyl-CoA + L-carnitine  (mitochondria)
   Genes: CRAT or CPT2

43. MAR02664
   L-carnitine [cytosol] + L-oleoylcarnitine [mitochondria] <=> L-carnitine [mitochondria] + L-oleoylcarnitine [cytosol]
   Genes: SLC22A9 or SLC22A1 or SLC25A20 or SLC25A29 or SLC22A4
   Evidence: PMID 14598172, 18406340, 6361812, 8132483, 1735445, 1988962, 2351134, 2355017, 7892212

44. MAR02665, EC 2.3.1.7
   CoA + L-oleoylcarnitine <=> L-carnitine + oleoyl-CoA  (mitochondria)
   Genes: CRAT or CPT2
   Evidence: PMID 1735445, 1988962, 2355017, 6361812, 7892212

45. MAR02667
   (9E)-octadecenoylcarnitine [cytosol] + L-carnitine [mitochondria] <=> (9E)-octadecenoylcarnitine [mitochondria] + L-carnitine [cytosol]
   Genes: SLC22A9 or SLC22A1 or SLC25A20 or SLC25A29 or SLC22A4

46. MAR02668, EC 2.3.1.7
   (9E)-octadecenoyl-CoA + L-carnitine <=> (9E)-octadecenoylcarnitine + CoA  (mitochondria)
   Genes: CRAT or CPT2

47. MAR02670
   L-carnitine [cytosol] + octadecenoylcarnitine(11) [mitochondria] <=> L-carnitine [mitochondria] + octadecenoylcarnitine(11) [cytosol]
   Genes: SLC22A9 or SLC22A1 or SLC25A20 or SLC25A29 or SLC22A4

48. MAR02671, EC 2.3.1.7
   (7Z)-octadecenoyl-CoA + L-carnitine <=> CoA + octadecenoylcarnitine(11)  (mitochondria)
   Genes: CRAT or CPT2

49. MAR02673
   (6Z,9Z)-octadecadienoylcarnitine [cytosol] + L-carnitine [mitochondria] <=> (6Z,9Z)-octadecadienoylcarnitine [mitochondria] + L-carnitine [cytosol]
   Genes: SLC22A9 or SLC22A1 or SLC25A20 or SLC25A29 or SLC22A4

50. MAR02674, EC 2.3.1.7
   (6Z,9Z)-octadecadienoyl-CoA + L-carnitine <=> (6Z,9Z)-octadecadienoylcarnitine + CoA  (mitochondria)
   Genes: CRAT or CPT2

51. MAR02676
   L-carnitine [cytosol] + nonadecanoylcarnitine [mitochondria] <=> L-carnitine [mitochondria] + nonadecanoylcarnitine [cytosol]
   Genes: SLC22A9 or SLC22A1 or SLC25A20 or SLC25A29 or SLC22A4

52. MAR02677, EC 2.3.1.7
   CoA + nonadecanoylcarnitine <=> L-carnitine + nonadecanoyl-CoA  (mitochondria)
   Genes: CRAT or CPT2

53. MAR02679
   eicosanoylcarnitine [mitochondria] + L-carnitine [cytosol] <=> eicosanoylcarnitine [cytosol] + L-carnitine [mitochondria]
   Genes: SLC22A9 or SLC22A1 or SLC25A20 or SLC25A29 or SLC22A4

54. MAR02680, EC 2.3.1.7
   CoA + eicosanoylcarnitine <=> eicosanoyl-CoA + L-carnitine  (mitochondria)
   Genes: CRAT or CPT2

55. MAR02682
   eicosenoylcarnitine(7) [mitochondria] + L-carnitine [cytosol] <=> eicosenoylcarnitine(7) [cytosol] + L-carnitine [mitochondria]
   Genes: SLC22A9 or SLC22A1 or SLC25A20 or SLC25A29 or SLC22A4

56. MAR02683, EC 2.3.1.7
   (13Z)-eicosenoyl-CoA + L-carnitine <=> CoA + eicosenoylcarnitine(7)  (mitochondria)
   Genes: CRAT or CPT2

57. MAR02685
   eicosenoylcarnitine(9) [mitochondria] + L-carnitine [cytosol] <=> eicosenoylcarnitine(9) [cytosol] + L-carnitine [mitochondria]
   Genes: SLC22A9 or SLC22A1 or SLC25A20 or SLC25A29 or SLC22A4

58. MAR02686, EC 2.3.1.7
   (11Z)-eicosenoyl-CoA + L-carnitine <=> CoA + eicosenoylcarnitine(9)  (mitochondria)
   Genes: CRAT or CPT2

59. MAR02688
   eicosenoylcarnitine(11) [mitochondria] + L-carnitine [cytosol] <=> eicosenoylcarnitine(11) [cytosol] + L-carnitine [mitochondria]
   Genes: SLC22A9 or SLC22A1 or SLC25A20 or SLC25A29 or SLC22A4

60. MAR02689, EC 2.3.1.7
   9-eicosenoyl-CoA + L-carnitine <=> CoA + eicosenoylcarnitine(11)  (mitochondria)
   Genes: CRAT or CPT2

61. MAR02691
   (8Z,11Z)-eicosadienoylcarnitine [cytosol] + L-carnitine [mitochondria] <=> (8Z,11Z)-eicosadienoylcarnitine [mitochondria] + L-carnitine [cytosol]
   Genes: SLC22A9 or SLC22A1 or SLC25A20 or SLC25A29 or SLC22A4

62. MAR02692, EC 2.3.1.7
   (8Z,11Z)-eicosadienoyl-CoA + L-carnitine <=> (8Z,11Z)-eicosadienoylcarnitine + CoA  (mitochondria)
   Genes: CRAT or CPT2

63. MAR02695
   (5Z,8Z,11Z)-eicosatrienoylcarnitine [cytosol] + L-carnitine [mitochondria] <=> (5Z,8Z,11Z)-eicosatrienoylcarnitine [mitochondria] + L-carnitine [cytosol]
   Genes: SLC22A9 or SLC22A1 or SLC25A20 or SLC25A29 or SLC22A4

64. MAR02697, EC 2.3.1.7
   (5Z,8Z,11Z)-eicosatrienoyl-CoA + L-carnitine <=> (5Z,8Z,11Z)-eicosatrienoylcarnitine + CoA  (mitochondria)
   Genes: CRAT or CPT2

65. MAR02700
   heneicosanoylcarnitine [mitochondria] + L-carnitine [cytosol] <=> heneicosanoylcarnitine [cytosol] + L-carnitine [mitochondria]
   Genes: SLC22A9 or SLC22A1 or SLC25A20 or SLC25A29 or SLC22A4

66. MAR02701, EC 2.3.1.7
   CoA + heneicosanoylcarnitine <=> heneicosanoyl-CoA + L-carnitine  (mitochondria)
   Genes: CRAT or CPT2

67. MAR02703
   docosanoylcarnitine [mitochondria] + L-carnitine [cytosol] <=> docosanoylcarnitine [cytosol] + L-carnitine [mitochondria]
   Genes: SLC22A9 or SLC22A1 or SLC25A20 or SLC25A29 or SLC22A4

68. MAR02704, EC 2.3.1.7
   CoA + docosanoylcarnitine <=> docosanoyl-CoA + L-carnitine  (mitochondria)
   Genes: CRAT or CPT2

69. MAR02706
   docosenoylcarnitine [mitochondria] + L-carnitine [cytosol] <=> docosenoylcarnitine [cytosol] + L-carnitine [mitochondria]
   Genes: SLC22A9 or SLC22A1 or SLC25A20 or SLC25A29 or SLC22A4

70. MAR02707, EC 2.3.1.7
   (13Z)-docosenoyl-CoA + L-carnitine <=> CoA + docosenoylcarnitine  (mitochondria)
   Genes: CRAT or CPT2

71. MAR02709
   docosenoylcarnitine(11) [mitochondria] + L-carnitine [cytosol] <=> docosenoylcarnitine(11) [cytosol] + L-carnitine [mitochondria]
   Genes: SLC22A9 or SLC22A1 or SLC25A20 or SLC25A29 or SLC22A4

72. MAR02710, EC 2.3.1.7
   (11Z)-docosenoyl-CoA + L-carnitine <=> CoA + docosenoylcarnitine(11)  (mitochondria)
   Genes: CRAT or CPT2

73. MAR02712
   L-carnitine [cytosol] + octadecatrienoylcarnitine [mitochondria] <=> L-carnitine [mitochondria] + octadecatrienoylcarnitine [cytosol]
   Genes: SLC22A9 or SLC22A1 or SLC25A20 or SLC25A29 or SLC22A4

74. MAR02713, EC 2.3.1.7
   CoA + octadecatrienoylcarnitine <=> L-carnitine + linolenoyl-CoA  (mitochondria)
   Genes: CRAT or CPT2

75. MAR02715
   (6Z,9Z,12Z,15Z)-octadecatetraenoylcarnitine [cytosol] + L-carnitine [mitochondria] <=> (6Z,9Z,12Z,15Z)-octadecatetraenoylcarnitine [mitochondria] + L-carnitine [cytosol]
   Genes: SLC22A9 or SLC22A1 or SLC25A20 or SLC25A29 or SLC22A4

76. MAR02716, EC 2.3.1.7
   (6Z,9Z,12Z,15Z)-octadecatetraenoyl-CoA + L-carnitine <=> (6Z,9Z,12Z,15Z)-octadecatetraenoylcarnitine + CoA  (mitochondria)
   Genes: CRAT or CPT2

77. MAR02718
   (8Z,11Z,14Z,17Z)-eicosatetraenoylcarnitine [cytosol] + L-carnitine [mitochondria] <=> (8Z,11Z,14Z,17Z)-eicosatetraenoylcarnitine [mitochondria] + L-carnitine [cytosol]
   Genes: SLC22A9 or SLC22A1 or SLC25A20 or SLC25A29 or SLC22A4

78. MAR02719, EC 2.3.1.7
   (8Z,11Z,14Z,17Z)-eicosatetraenoyl-CoA + L-carnitine <=> (8Z,11Z,14Z,17Z)-eicosatetraenoylcarnitine + CoA  (mitochondria)
   Genes: CRAT or CPT2

79. MAR02722
   (5Z,8Z,11Z,14Z,17Z)-eicosapentaenoylcarnitine [cytosol] + L-carnitine [mitochondria] <=> (5Z,8Z,11Z,14Z,17Z)-eicosapentaenoylcarnitine [mitochondria] + L-carnitine [cytosol]
   Genes: SLC22A9 or SLC22A1 or SLC25A20 or SLC25A29 or SLC22A4

80. MAR02724, EC 2.3.1.7
   (5Z,8Z,11Z,14Z,17Z)-eicosapentaenoyl-CoA + L-carnitine <=> (5Z,8Z,11Z,14Z,17Z)-eicosapentaenoylcarnitine + CoA  (mitochondria)
   Genes: CRAT or CPT2

81. MAR02727
   (7Z,10Z,13Z,16Z,19Z)-docosapentaenoylcarnitine [cytosol] + L-carnitine [mitochondria] <=> (7Z,10Z,13Z,16Z,19Z)-docosapentaenoylcarnitine [mitochondria] + L-carnitine [cytosol]
   Genes: SLC22A9 or SLC22A1 or SLC25A20 or SLC25A29 or SLC22A4

82. MAR02729, EC 2.3.1.7
   (7Z,10Z,13Z,16Z,19Z)-docosapentaenoyl-CoA + L-carnitine <=> (7Z,10Z,13Z,16Z,19Z)-docosapentaenoylcarnitine + CoA  (mitochondria)
   Genes: CRAT or CPT2

83. MAR02731
   docosahexaenoylcarnitine [mitochondria] + L-carnitine [cytosol] <=> docosahexaenoylcarnitine [cytosol] + L-carnitine [mitochondria]
   Genes: SLC22A9 or SLC22A1 or SLC25A20 or SLC25A29 or SLC22A4

84. MAR02732, EC 2.3.1.7
   (4Z,7Z,10Z,13Z,16Z,19Z)-docosahexaenoyl-CoA + L-carnitine <=> CoA + docosahexaenoylcarnitine  (mitochondria)
   Genes: CRAT or CPT2

85. MAR02734
   (11Z,14Z,17Z)-eicosatrienoylcarnitine [cytosol] + L-carnitine [mitochondria] <=> (11Z,14Z,17Z)-eicosatrienoylcarnitine [mitochondria] + L-carnitine [cytosol]
   Genes: SLC22A9 or SLC22A1 or SLC25A20 or SLC25A29 or SLC22A4

86. MAR02735, EC 2.3.1.7
   (11Z,14Z,17Z)-eicosatrienoyl-CoA + L-carnitine <=> (11Z,14Z,17Z)-eicosatrienoylcarnitine + CoA  (mitochondria)
   Genes: CRAT or CPT2

87. MAR02737
   13,16,19-docosatrienoylcarnitine [cytosol] + L-carnitine [mitochondria] <=> 13,16,19-docosatrienoylcarnitine [mitochondria] + L-carnitine [cytosol]
   Genes: SLC22A9 or SLC22A1 or SLC25A20 or SLC25A29 or SLC22A4

88. MAR02738, EC 2.3.1.7
   13,16,19-docosatrienoyl-CoA + L-carnitine <=> 13,16,19-docosatrienoylcarnitine + CoA  (mitochondria)
   Genes: CRAT or CPT2

89. MAR02740
   10,13,16,19-docosatetraenoylcarnitine [cytosol] + L-carnitine [mitochondria] <=> 10,13,16,19-docosatetraenoylcarnitine [mitochondria] + L-carnitine [cytosol]
   Genes: SLC22A9 or SLC22A1 or SLC25A20 or SLC25A29 or SLC22A4

90. MAR02741, EC 2.3.1.7
   10,13,16,19-docosatetraenoyl-CoA + L-carnitine <=> 10,13,16,19-docosatetraenoylcarnitine + CoA  (mitochondria)
   Genes: CRAT or CPT2

91. MAR02744
   L-carnitine [cytosol] + linoleic-carnitine [mitochondria] <=> L-carnitine [mitochondria] + linoleic-carnitine [cytosol]
   Genes: SLC22A9 or SLC22A1 or SLC25A20 or SLC25A29 or SLC22A4

92. MAR02748
   gamma-linolenoylcarnitine [mitochondria] + L-carnitine [cytosol] <=> gamma-linolenoylcarnitine [cytosol] + L-carnitine [mitochondria]
   Genes: SLC22A9 or SLC22A1 or SLC25A20 or SLC25A29 or SLC22A4

93. MAR02750, EC 2.3.1.7
   CoA + gamma-linolenoylcarnitine <=> gamma-linolenoyl-CoA + L-carnitine  (mitochondria)
   Genes: CRAT or CPT2

94. MAR02753
   eicosatrienoylcarnitine [mitochondria] + L-carnitine [cytosol] <=> eicosatrienoylcarnitine [cytosol] + L-carnitine [mitochondria]
   Genes: SLC22A9 or SLC22A1 or SLC25A20 or SLC25A29 or SLC22A4

95. MAR02754, EC 2.3.1.7
   CoA + eicosatrienoylcarnitine <=> dihomo-gamma-linolenoyl-CoA + L-carnitine  (mitochondria)
   Genes: CRAT or CPT2

96. MAR02757
   arachidonyl-carnitine [mitochondria] + L-carnitine [cytosol] <=> arachidonyl-carnitine [cytosol] + L-carnitine [mitochondria]
   Genes: SLC22A9 or SLC22A1 or SLC25A20 or SLC25A29 or SLC22A4

97. palmitoyl-CoA:L-carnitine O-palmitoyltransferase, EC 2.3.1.7
   arachidonyl-carnitine + CoA <=> arachidonyl-CoA + L-carnitine  (mitochondria)
   Genes: CRAT or CPT2
   Rhea 12661; KEGG R01923

98. MAR02760
   L-carnitine [cytosol] + ocosatetraenoylcarnitine [mitochondria] <=> L-carnitine [mitochondria] + ocosatetraenoylcarnitine [cytosol]
   Genes: SLC22A9 or SLC22A1 or SLC25A20 or SLC25A29 or SLC22A4

99. MAR02761, EC 2.3.1.7
   (7Z,10Z,13Z,16Z)-docosatetraenoyl-CoA + L-carnitine <=> CoA + ocosatetraenoylcarnitine  (mitochondria)
   Genes: CRAT or CPT2

100. MAR02764
   (4Z,7Z,10Z,13Z,16Z)-docosapentaenoylcarnitine [cytosol] + L-carnitine [mitochondria] <=> (4Z,7Z,10Z,13Z,16Z)-docosapentaenoylcarnitine [mitochondria] + L-carnitine [cytosol]
   Genes: SLC22A9 or SLC22A1 or SLC25A20 or SLC25A29 or SLC22A4

101. MAR02766, EC 2.3.1.7
   (4Z,7Z,10Z,13Z,16Z)-docosapentaenoyl-CoA + L-carnitine <=> (4Z,7Z,10Z,13Z,16Z)-docosapentaenoylcarnitine + CoA  (mitochondria)
   Genes: CRAT or CPT2

102. MAR02769
   eicosadienoylcarnitine [mitochondria] + L-carnitine [cytosol] <=> eicosadienoylcarnitine [cytosol] + L-carnitine [mitochondria]
   Genes: SLC22A9 or SLC22A1 or SLC25A20 or SLC25A29 or SLC22A4

103. MAR02770, EC 2.3.1.7
   (11Z,14Z)-eicosadienoyl-CoA + L-carnitine <=> CoA + eicosadienoylcarnitine  (mitochondria)
   Genes: CRAT or CPT2

104. MAR02772
   (13Z,16Z)-docosadienoylcarnitine [cytosol] + L-carnitine [mitochondria] <=> (13Z,16Z)-docosadienoylcarnitine [mitochondria] + L-carnitine [cytosol]
   Genes: SLC22A9 or SLC22A1 or SLC25A20 or SLC25A29 or SLC22A4

105. MAR02773, EC 2.3.1.7
   (13Z,16Z)-docosadienoyl-CoA + L-carnitine <=> (13Z,16Z)-docosadienoylcarnitine + CoA + H+  (mitochondria)
   Genes: CRAT or CPT2

106. MAR02775
   10,13,16-docosatrienoylcarnitine [cytosol] + L-carnitine [mitochondria] <=> 10,13,16-docosatrienoylcarnitine [mitochondria] + L-carnitine [cytosol]
   Genes: SLC22A9 or SLC22A1 or SLC25A20 or SLC25A29 or SLC22A4

107. MAR02776, EC 2.3.1.7
   10,13,16-docosatrienoyl-CoA + L-carnitine <=> 10,13,16-docosatrienoylcarnitine + CoA  (mitochondria)
   Genes: CRAT or CPT2

108. MAR03520
   4,8-dimethylnonanoylcarnitine [cytosol] + L-carnitine [mitochondria] <=> 4,8-dimethylnonanoylcarnitine [mitochondria] + L-carnitine [cytosol]
   MetaNetX MNXR97625

109. MAR03519
   4(R),8-dimethyl-nonanoyl-CoA + L-carnitine <=> 4,8-dimethylnonanoylcarnitine + CoA  (mitochondria)
   MetaNetX MNXR96377

110. MAR08418
   2,6-dimethylheptanoyl-carnitine [cytosol] + L-carnitine [mitochondria] <=> 2,6-dimethylheptanoyl-carnitine [mitochondria] + L-carnitine [cytosol]
   MetaNetX MNXR96377

111. MAR08417
   2(S),6-dimethyl-heptanoyl-CoA + L-carnitine <=> 2,6-dimethylheptanoyl-carnitine + CoA  (mitochondria)
   MetaNetX MNXR97521

112. MAR02745, EC 2.3.1.7
   CoA + linoleic-carnitine => L-carnitine + linoleoyl-CoA  (mitochondria)
   Genes: CRAT or CPT2

Genes: SLC25A20, CRAT, CPT2, CROT, SLC25A29, SLC22A9, SLC22A1, SLC22A4